Pathway: Two-component system - Clostridium beijerinckii NCIMB 14988
KEGG pathway cbei02020
Organism: Clostridium beijerinckii NCIMB 14988 (Prokaryotes > Bacteria > Clostridia > Clostridium)
Projected from a reference pathway through KEGG orthologs, so not all of it need apply to this organism.
Class: Environmental Information Processing > Signal transduction

Two-component signal transduction systems enable bacteria to sense, respond, and adapt to changes in their environment or in their intracellular state. Each two-component system consists of a sensor protein-histidine kinase (HK) and a response regulator (RR). In the prototypical two-component pathway, the sensor HK phosphorylates its own conserved His residue in response to a signal(s) in the environment. Subsequently, the phosphoryl group of HK is transferred onto a specific Asp residue on the RR. The activated RR can then effect changes in cellular physiology, often by regulating gene expression. Two-component pathways thus often enable cells to sense and respond to stimuli by inducing changes in transcription.

Interactions and regulation (reference wiring, genes placed by orthology):
Key: -> activation, -| inhibition, => induced expression, =| repressed expression, --- binding, -+- dissociation, ..> indirect effect, -/- lost interaction, ... state change.
Orthophosphate is linked to LF65_00596 [phoR]/LF65_01250 [phoR]/LF65_03096 [phoR] (relation type not given)
Potassium cation -> LF65_01546 [kdpD]
LF65_01546 [kdpD] -> LF65_01545 [kdpE] (phosphorylation)
LF65_01545 [kdpE] => LF65_01550 [kdpA]; LF65_01549 [kdpB]; LF65_01548 [kdpC]
LF65_03569 [vicK] -> LF65_05168 [vicR] (phosphorylation)
Acetoacetate is linked to LF65_04302 [atoS] (relation type not given)
LF65_04302 [atoS] -> LF65_04300 [atoC] (phosphorylation)
LF65_04300 [atoC] => LF65_02831 [atoD]/LF65_04318 [atoD]; LF65_02832 [atoA]/LF65_04319 [atoA]; LF65_04305 [atoE]; LF65_00469 [ACAT]/LF65_04088 [ACAT]
LF65_00666 [rpoN] => LF65_04726 [pilA]
LF65_00043 [ciaH] -| LF65_00042 [ciaR]
LF65_00042 [ciaR] => LF65_00042 [ciaR]; LF65_00043 [ciaH]
the complex of LF65_04522 [cheA]/LF65_04831 [cheA]/LF65_05378 [cheA] + LF65_00385 [mcp] group (LF65_00385 [mcp], LF65_01863 [mcp], LF65_03433 [mcp], LF65_04078 [mcp], LF65_04520 [mcp], LF65_05322 [mcp], LF65_05342 [mcp], LF65_05370 [mcp], LF65_05381 [mcp], LF65_05645 [mcp]) + LF65_04835 [cheW] -> LF65_02885 [cheB]/LF65_04833 [cheB]/LF65_05375 [cheB]; LF65_00828 [cheV] (phosphorylation)
LF65_02885 [cheB]/LF65_04833 [cheB]/LF65_05375 [cheB] -| LF65_00385 [mcp] group (demethylation)
LF65_02884 [cheR]/LF65_04832 [cheR]/LF65_05376 [cheR] -> LF65_00385 [mcp] group (methylation)
LF65_01871 [vanSB]/LF65_03133 [vanSB] -> LF65_00660 [vanRC]/LF65_00752 [vanRC] (phosphorylation)
LF65_00660 [vanRC]/LF65_00752 [vanRC] => LF65_04130 [vanY]
LF65_04013 [arlS] -> LF65_04014 [arlR] (phosphorylation)
LF65_03808 [nisK] -> LF65_03809 [nisR] (phosphorylation)
LF65_03809 [nisR] => LF65_03808 [nisK]; LF65_03809 [nisR]; LF65_03812 [nisF]; LF65_03811 [nisE]; LF65_03810 [nisG]
LF65_00616 [lytS] -> LF65_00617 [lytT] (phosphorylation)
LF65_04507 [malR] => LF65_04511 [ME2]/LF65_05755 [ME2]
L-Glutamine is linked to LF65_04686 [glnK] (relation type not given)
LF65_04686 [glnK] -> LF65_04685 [glnL] (phosphorylation)
LF65_04823 [flgM] -| LF65_04769 [fliA]

Genes:
LF65_04511: malate dehydrogenase [K00027; EC 1.1.1.38]
LF65_05755: malate dehydrogenase [K00027; EC 1.1.1.38]
LF65_02884: chemotaxis protein CheR [K00575; EC 2.1.1.80]
LF65_04832: chemotaxis protein CheR [K00575; EC 2.1.1.80]
LF65_05376: chemotaxis protein CheR [K00575; EC 2.1.1.80]
LF65_00469: acetyl-CoA acetyltransferase [K00626; EC 2.3.1.9]
LF65_04088: acetyl-CoA acetyltransferase [K00626; EC 2.3.1.9]
LF65_02831: branched-chain amino acid dehydrogenase [K01034; EC 2.8.3.8, 2.8.3.9]
LF65_04318: branched-chain amino acid dehydrogenase [K01034; EC 2.8.3.8, 2.8.3.9]
LF65_02832: acetate CoA-transferase [K01035; EC 2.8.3.8, 2.8.3.9]
LF65_04319: acetate CoA-transferase [K01035; EC 2.8.3.8, 2.8.3.9]
LF65_01550: potassium-transporting ATPase potassium-binding subunit [K01546]
LF65_01549: potassium-transporting ATPase subunit B [K01547; EC 7.2.2.6]
LF65_01548: potassium-transporting ATPase KdpC subunit [K01548]
LF65_00468: UDP-N-acetyl glucosamine 2-epimerase [K01791; EC 5.1.3.14]
LF65_01173: UDP-N-acetyl glucosamine 2-epimerase [K01791; EC 5.1.3.14]
LF65_00510: glutamine synthetase [K01915; EC 6.3.1.2]
LF65_04715: glutamine synthetase [K01915; EC 6.3.1.2]
LF65_01251: phosphate transport system substrate-binding protein [K02040]
LF65_04305: short-chain fatty acids transporter [K02106]
LF65_05786: chromosomal replication initiator protein [K02313]
LF65_04823: negative regulator of flagellin synthesis FlgM [K02398]
LF65_04769: RNA polymerase sigma factor FliA [K02405]
LF65_04726: type IV pilus assembly protein PilA [K02650]
LF65_00666: RNA polymerase sigma-54 factor [K03092]
LF65_04855: D-alanine--poly(phosphoribitol) ligase [K03367; EC 6.1.1.13]
LF65_00385: chemotaxis protein [K03406]
LF65_01863: chemotaxis protein [K03406]
LF65_03433: chemotaxis protein [K03406]
LF65_04078: chemotaxis protein [K03406]
LF65_04520: chemotaxis protein [K03406]
LF65_05322: chemotaxis protein [K03406]
LF65_05342: histidine kinase [K03406]
LF65_05370: chemotaxis protein [K03406]
LF65_05381: chemotaxis protein [K03406]
LF65_05645: chemotaxis protein [K03406]
LF65_04522: chemotaxis protein CheA [K03407; EC 2.7.13.3]
LF65_04831: chemotaxis protein CheA [K03407; EC 2.7.13.3]
LF65_05378: chemotaxis protein CheA [K03407; EC 2.7.13.3]
LF65_04835: chemotaxis protein CheW [K03408]
LF65_02885: glutamate methylesterase [K03412; EC 3.1.1.61, 3.5.1.44]
LF65_04833: chemotaxis response regulator protein-glutamate methylesterase [K03412; EC 3.1.1.61, 3.5.1.44]
LF65_05375: chemotaxis response regulator protein-glutamate methylesterase [K03412; EC 3.1.1.61, 3.5.1.44]
LF65_00828: two-component system, chemotaxis family, chemotaxis protein CheV [K03415]
LF65_04818: carbon storage regulator [K03563]
LF65_04854: membrane protein involved in D-alanine export [K03739]
LF65_04857: D-alanine transfer protein [K03740]
LF65_05710: nitrogen regulatory protein P-II 1 [K04751]
LF65_00437: serine protease [K04771; EC 3.4.21.107]
LF65_03398: Ni/Fe hydrogenase [K06281; EC 1.12.99.6]
LF65_03399: Ni/Fe hydrogenase [K06282; EC 1.12.99.6]
LF65_04130: D-alanyl-D-alanine carboxypeptidase [K07260; EC 3.4.17.14]
LF65_00596: histidine kinase [K07636; EC 2.7.13.3]
LF65_01250: PAS domain-containing sensor histidine kinase [K07636; EC 2.7.13.3]
LF65_03096: PAS domain-containing sensor histidine kinase [K07636; EC 2.7.13.3]
LF65_01546: histidine kinase [K07646; EC 2.7.13.3]
LF65_03569: histidine kinase [K07652; EC 2.7.13.3]
LF65_01545: two-component system, OmpR family, KDP operon response regulator KdpE [K07667]
LF65_05168: two-component system, OmpR family, response regulator VicR [K07668]
LF65_01851: two-component system, response regulator, stage 0 sporulation protein A [K07699]
LF65_00616: histidine kinase [K07704; EC 2.7.13.3]
LF65_00617: two-component system, LytTR family, response regulator LytT [K07705]
LF65_00735: histidine kinase [K07706; EC 2.7.13.3]
LF65_04414: histidine kinase [K07706; EC 2.7.13.3]
LF65_04302: histidine kinase [K07710; EC 2.7.13.3]
LF65_04300: two-component system, NtrC family, response regulator AtoC [K07714]
LF65_04686: histidine kinase [K07717; EC 2.7.13.3]
LF65_00787: histidine kinase [K07718; EC 2.7.13.3]
LF65_00846: histidine kinase [K07718; EC 2.7.13.3]
LF65_00941: hypothetical protein [K07718; EC 2.7.13.3]
LF65_01361: histidine kinase [K07718; EC 2.7.13.3]
LF65_01478: histidine kinase [K07718; EC 2.7.13.3]
LF65_02555: histidine kinase [K07718; EC 2.7.13.3]
LF65_02657: hypothetical protein [K07718; EC 2.7.13.3]
LF65_04146: hypothetical protein [K07718; EC 2.7.13.3]
LF65_04381: hypothetical protein [K07718; EC 2.7.13.3]
LF65_04966: histidine kinase [K07718; EC 2.7.13.3]
LF65_04993: histidine kinase [K07718; EC 2.7.13.3]
LF65_05215: histidine kinase [K07718; EC 2.7.13.3]
LF65_05581: histidine kinase [K07718; EC 2.7.13.3]
LF65_04685: two-component system, response regulator GlnL [K07719]
LF65_00733: accessory regulator AgrB [K07813]
LF65_03572: accessory regulator AgrB [K07813]
LF65_04463: accessory regulator AgrB [K07813]
LF65_05527: CRP/FNR family transcriptional regulator, cyclic AMP receptor protein [K10914]
LF65_04507: two-component system, CitB family, response regulator MalR [K11615]
LF65_05341: hypothetical protein [K11621]
LF65_04853: D-alanine--poly(phosphoribitol) ligase subunit 2 [K14188; EC 6.1.1.13]
LF65_04690: hypothetical protein [K14205; EC 2.3.2.3]
LF65_00043: histidine kinase [K14982; EC 2.7.13.3]
LF65_00042: two-component system, OmpR family, response regulator CiaR [K14983]
LF65_02840: methionine sulfoxide reductase heme-binding subunit [K17247]
LF65_01871: histidine kinase [K18345; EC 2.7.13.3]
LF65_03133: histidine kinase [K18345; EC 2.7.13.3]
LF65_00660: two-component system response regulator [K18349]
LF65_00752: two-component system, OmpR family, response regulator VanR [K18349]
LF65_04013: histidine kinase [K18940; EC 2.7.13.3]
LF65_04014: two-component system, OmpR family, response regulator ArlR [K18941]
LF65_03808: lantibiotic biosynthesis protein [K20487; EC 2.7.13.3]
LF65_03809: two-component system, OmpR family, lantibiotic biosynthesis response regulator NisR/SpaR [K20488]
LF65_03812: lantibiotic transport system ATP-binding protein [K20490]
LF65_03811: lantibiotic transport system permease protein [K20491]
LF65_03810: lantibiotic transport system permease protein [K20492]
LF65_00771: histidine kinase [K20974; EC 2.7.13.3]
LF65_04519: hybrid sensor histidine kinase/response regulator [K20974; EC 2.7.13.3]
